525368.3 (emmamglass/ProbioticsAndWomensHealth): Limonene and pinene degradation
Organism: Mycobacterium parascrofulaceum ATCC BAA-614
10 reactions and 80 genes.
The model file names no subsystems; reactions are grouped by the subsystem or pathway that their identifiers have in BiGG, VMH, KEGG or MetaCyc, so a group may be only a fragment of its pathway.
Identifiers like sdf:ACG33_12435 are KEGG genes, often of other species, which seem to stand in for this genome's matching genes.

reaction | equation | compartment | EC | gene rule | PMID
cis-2-Methyl-5-isopropylhexa-2,5-dienoyl-CoA hydro-lyase | cis-2-Methyl-5-isopropylhexa-2,5-dienoyl-CoA + H2O <=> 3-Hydroxy-2,6-dimethyl-5-methylene-heptanoyl-CoA | cytosol | 4.2.1.17 | sdf:ACG33_12435 or mcb:Mycch_5592 or mit:OCO_35170 or mpa:MAP_3949c or mmm:W7S_16850 or mchi:AN480_18040 or myo:OEM_08600 or myo:OEM_11110 or mcz:BN45_60020 or mcht:MCHIJ_42380 or mit:OCO_09560 or nca:Noca_0802 or mchi:AN480_14590 or mmal:CKJ54_05360 or dih:G7047_23800 or mmal:CKJ54_02520 or mav:MAV_0247 or mit:OCO_16500 or mav:MAV_4499 or mmal:CKJ54_07475 or mit:OCO_31590 or mxe:MYXE_24720 or mkn:MKAN_09340 or mxe:MYXE_40140 or mav:MAV_4951 or mavi:RC58_16325 or mid:MIP_00251 or mhad:B586_03625 or mao:MAP4_4227 or mhas:MHAS_00736 or mpa:MAP_0683 or mav:MAV_1283 or mmal:CKJ54_17920 or mit:OCO_28130 or mchi:AN480_04935 or mfj:MFLOJ_05350 or mit:OCO_27820 or mfj:MFLOJ_41210 | -
trans-2-Methyl-5-isopropylhexa-2,5-dienoyl-CoA hydro-lyase | trans-2-Methyl-5-isopropylhexa-2,5-dienoyl-CoA + H2O <=> 3-Hydroxy-2,6-dimethyl-5-methylene-heptanoyl-CoA | cytosol | 4.2.1.17 | sdf:ACG33_12435 or mcb:Mycch_5592 or mit:OCO_35170 or mpa:MAP_3949c or mmm:W7S_16850 or mchi:AN480_18040 or myo:OEM_08600 or myo:OEM_11110 or mcz:BN45_60020 or mcht:MCHIJ_42380 or mit:OCO_09560 or nca:Noca_0802 or mchi:AN480_14590 or mmal:CKJ54_05360 or dih:G7047_23800 or mmal:CKJ54_02520 or mav:MAV_0247 or mit:OCO_16500 or mav:MAV_4499 or mmal:CKJ54_07475 or mit:OCO_31590 or mxe:MYXE_24720 or mkn:MKAN_09340 or mxe:MYXE_40140 or mav:MAV_4951 or mavi:RC58_16325 or mid:MIP_00251 or mhad:B586_03625 or mao:MAP4_4227 or mhas:MHAS_00736 or mpa:MAP_0683 or mav:MAV_1283 or mmal:CKJ54_17920 or mit:OCO_28130 or mchi:AN480_04935 or mfj:MFLOJ_05350 or mit:OCO_27820 or mfj:MFLOJ_41210 | -
Aldehyde:NAD+ oxidoreductase | Perillaldehyde + H2O + NAD <=> Perillic acid + NADH + 2 H+ | cytosol | 1.2.1.3 | myn:MyAD_13535 or mft:XA26_02710 or mshg:MSG_00310 or myo:OEM_08170 or mid:MIP_00227 or mia:OCU_17300 or mgro:FZ046_10785 or mir:OCQ_12480 or mav:MAV_1275 or mia:OCU_48610 or myo:OEM_06140 or sld:T261_0279 or myo:OEM_50510 or mpa:MAP_1658 | -
limonene-1,2-epoxide hydrolase | (1R,2R,4S)-1-methyl-4-(prop-1-en-2-yl)cyclohexane-1,2-diol => (4S)-Limonene-1,2-epoxide + H2O | cytosol | 3.3.2.8 | spyg:YGS_C1P1358 or mmm:W7S_08495 or mmm:W7S_08490 or myo:OEM_35050 or mmal:CKJ54_08985 | -
limonene-1,2-epoxide hydrolase | Limonene-1,2-diol => Limonene oxide + H2O | cytosol | 3.3.2.8 | spyg:YGS_C1P1358 or mmm:W7S_08495 or mmm:W7S_08490 or myo:OEM_35050 or mmal:CKJ54_08985 | -
4-isopropenyl-7-methyloxepan-2-one lactonohydrolase | (4S,7R)-4-Isopropenyl-7-methyl-2-oxo-oxepanone + H2O => (3S)-6-Hydroxy-3-isopropenyl-heptanoate + H+ | cytosol | 3.1.1.83 | nad:NCTC11293_06010 or brc:BCCGELA001_30945 or age:AA314_00828 or dsu:Dsui_1821 or mlv:CVS47_01889 or huw:FPZ11_16620 or mul:MUL_2832 or cfus:CYFUS_004828 or mchi:AN480_04150 or mgk:FSB76_22210 or mid:MIP_04719 or mchi:AN480_03940 or lmoi:VV02_08280 | -
limonene,NADPH:oxygen oxidoreductase | (+)-Limonene + NADPH + O2 + H+ => H2O + NADP + Limonene oxide | cytosol | 1.14.13.107 | gta:BCM27_22070 or mche:BB28_02480 or myv:G155_01850 or mpa:MAP_1645 or rha:RHA1_ro09085 or sct:SCAT_0119 or sphj:BSL82_10485 or mgo:AFA91_09645 or mid:MIP_03599 or mid:MIP_00873 | -
(S)-limonene,NADH:oxygen oxidoreductase | Limonene + NADH + O2 + H+ => (4S)-Limonene-1,2-epoxide + H2O + NAD | cytosol | 1.14.13.107 | gta:BCM27_22070 or mche:BB28_02480 or myv:G155_01850 or mpa:MAP_1645 or rha:RHA1_ro09085 or sct:SCAT_0119 or sphj:BSL82_10485 or mgo:AFA91_09645 or mid:MIP_03599 or mid:MIP_00873 | -
Limonene 1,2-Monooxygenase | NADH + O2 + H+ + (+)-Limonene => H2O + NAD + Limonene oxide | cytosol | 1.14.13.107 | gta:BCM27_22070 or mche:BB28_02480 or myv:G155_01850 or mpa:MAP_1645 or rha:RHA1_ro09085 or sct:SCAT_0119 or sphj:BSL82_10485 or mgo:AFA91_09645 or mid:MIP_03599 or mid:MIP_00873 | -
(S)-limonene,NADPH:oxygen oxidoreductase | NADPH + O2 + H+ + Limonene => H2O + NADP + (4S)-Limonene-1,2-epoxide | cytosol | 1.14.13.107 | gta:BCM27_22070 or mche:BB28_02480 or myv:G155_01850 or mpa:MAP_1645 or rha:RHA1_ro09085 or sct:SCAT_0119 or sphj:BSL82_10485 or mgo:AFA91_09645 or mid:MIP_03599 or mid:MIP_00873 | -